One subsystem of AGORA 1.03 Burkholderiales bacterium 1_1_47, a genome-scale metabolic model of Burkholderiales bacterium 1_1_47: 4 reactions and 10 genes.

- Formate + NAD+ => CO2 + NADH in the cytosol. Formate Dehydrogenase (EC 1.2.1.2), encoded by 469610.4.peg.1341 or 469610.4.peg.1927 or (469610.4.peg.2305 and 469610.4.peg.2306) or 469610.4.peg.25 or 469610.4.peg.323 or 469610.4.peg.465 or 469610.4.peg.876.
- 2-phosphonatoglycolate(3-) + H2O => glycolate + phosphate in the cytosol. Phosphoglycolate Phosphatase (EC 3.1.3.18), encoded by 469610.4.peg.44.
- 2-Hydroxy-3-oxopropanoate + H+ + NADH <=> D-glycerate + NAD+ in the cytosol. tartronate semialdehyde reductase (EC 1.1.1, 1.1.1.60), encoded by 469610.4.peg.677.
- 2-Hydroxy-3-oxopropanoate + H+ + NADPH => D-glycerate + NADP+ in the cytosol. tartronate semialdehyde reductase, NADP, encoded by 469610.4.peg.677.

Genes: 469610.4.peg.1341, 469610.4.peg.1927, 469610.4.peg.2305, 469610.4.peg.2306, 469610.4.peg.25, 469610.4.peg.323, 469610.4.peg.465, 469610.4.peg.876, 469610.4.peg.44, 469610.4.peg.677

Subsystem: Glyoxylate and dicarboxylate metabolism